Phenylalanine metabolism in Shigella sonnei Ss046
Subsystem of AGORA2 Shigella sonnei Ss046, a genome-scale metabolic model of Shigella sonnei Ss046, version 2.01. It holds 25 reactions and 28 genes.

reaction | equation | compartment | EC | gene rule | PMID
3-hydroxycinnamate hydroxylase | 3-hydroxycinnamic acid + H+ + NADH + O2 -> 2,3-dihydroxicinnamic acid + H2O + NAD+ | cytosol | 1.14.13.- | g.720.peg.2104 | -
2,3-dihydroxycinnamate 1,2-dioxygenase | 2,3-dihydroxicinnamic acid + O2 -> H+ + 2-hydroxy-6-ketononatrienedioate | cytosol | 1.13.11.16 | g.720.peg.2205 | -
2-hydroxy-6-ketononotrienedioate hydrolase | H2O + 2-hydroxy-6-ketononatrienedioate -> Fumarate + H+ + 2-Oxopent-4-enoate | cytosol | 3.7.1.14 | g.720.peg.2798 or g.720.peg.3030 | -
2-oxopent-4-enoate hydratase | H2O + 2-Oxopent-4-enoate -> 4-Hydroxy-2-oxopentanoate | cytosol | 4.2.1.80 | g.720.peg.3166 | -
4-hydroxy-2-oxopentanoate aldolase | 4-Hydroxy-2-oxopentanoate -> Acetaldehyde + Pyruvate | cytosol | 4.1.3.39 | g.720.peg.3430 or g.720.peg.3430 | -
3-(3-hydroxy-phenyl)propionate hydroxylase | 3-(3-hydroxy-phenyl)propionate + H+ + NADH + O2 -> 3-(2,3-Dihydroxyphenyl)propanoate + H2O + NAD+ | cytosol | 1.14.13.- | g.720.peg.2104 | -
2,3-dihydroxypheylpropionate 1,2-dioxygenase | 3-(2,3-Dihydroxyphenyl)propanoate + O2 -> H+ + 2-Hydroxy-6-oxonona-2,4-diene-1,9-dioate | cytosol | 1.13.11.16 | g.720.peg.2205 | -
2-hydroxy-6-ketonona-2,4-dienedioic acid hydrolase | H2O + 2-Hydroxy-6-oxonona-2,4-diene-1,9-dioate -> H+ + 2-Oxopent-4-enoate + Succinate | cytosol | 3.7.1.- | g.720.peg.3030 or g.720.peg.2798 | -
Cinnamate dioxygenase | trans-Cinnamate + H+ + NADH + O2 -> cis-3-(3-carboxyethenyl)-3,5-cyclohexadiene-1,2-diol + NAD+ | cytosol | 1.14.12.19, 1.14.12.- | g.720.peg.2598 or g.720.peg.2059 | -
2,3-dihydroxycinnamate dehydrogenase | cis-3-(3-carboxyethenyl)-3,5-cyclohexadiene-1,2-diol + NAD+ -> 2,3-dihydroxicinnamic acid + H+ + NADH | cytosol | 1.3.1.87 | g.720.peg.2780 | -
3-deoxy-D-arabino-heptulosonate 7-phosphate synthetase | D-Erythrose 4-phosphate + H2O + Phosphoenolpyruvate -> 2-Dehydro-3-deoxy-D-arabino-heptonate 7-phosphate + phosphate | cytosol | 4.1.2.15 | (g.720.peg.5038 or g.720.peg.2866 or g.720.peg.356) and unknown genes | -
3-dehydroquinate synthase | 2-Dehydro-3-deoxy-D-arabino-heptonate 7-phosphate -> 3-Dehydroquinate + phosphate | cytosol | 4.2.3.4 | g.720.peg.3870 | -
3-dehydroquinate dehydratase, irreversible | 3-Dehydroquinate -> 3-Dehydroshikimate + H2O | cytosol | 4.2.1.10 | g.720.peg.274 | -
shikimate dehydrogenase | 3-Dehydroshikimate + H+ + NADPH <-> NADP+ + Shikimate | cytosol | 1.1.1.25 | g.720.peg.3319 or g.720.peg.615 | -
shikimate kinase | ATP + Shikimate -> ADP + H+ + Shikimate 5-phosphate | cytosol | 2.7.1.71 | 300269.12.4161_1.peg | -
3-phosphoshikimate 1-carboxyvinyltransferase | Phosphoenolpyruvate + Shikimate 5-phosphate <-> 5-O-(1-Carboxyvinyl)-3-phosphoshikimate + phosphate | cytosol | 2.5.1.19 | 300269.12.1065_6.peg | -
chorismate synthase | 5-O-(1-Carboxyvinyl)-3-phosphoshikimate -> chorismate + phosphate | cytosol | 4.2.3.5 | 300269.12.2869_9.peg | -
chorismate mutase | chorismate -> Prephenate | cytosol | 5.4.99.5 | 300269.12.3291_10_13.peg or 300269.12.3292_10_23.peg or 300269.12.511_10.peg | -
L-arogenate:2-oxoglutarate aminotransferase | L-Arogenate + Oxaloacetate <-> L-aspartate + Prephenate | cytosol | 2.6.1.57 | 300269.12.1088_21.peg or 300269.12.2523_20.peg or 300269.12.5016_16.peg | -
prephenate dehydratase | H+ + Prephenate -> CO2 + H2O + keto-phenylpyruvate | cytosol | 4.2.1.51 | 300269.12.3291_10_13.peg | -
Phenylalanine Transaminase | 2-Oxoglutarate + L-phenylalanine <-> L-glutamate + keto-phenylpyruvate | cytosol | 2.6.1.1, 2.6.1.42, 2.6.1.5, 2.6.1.57, 2.6.1.58, 2.6.1.9 | 300269.12.1088_21.peg or 300269.12.2523_20.peg or 300269.12.5016_16.peg | -
Melilotate 3-monooxygenase | H+ + Melilotate + NADH + O2 -> 3-(2,3-Dihydroxyphenyl)propanoate + H2O + NAD+ | cytosol | 1.14.13.4 | g.720.peg.2104 | -
L-Phenylalanine Carboxy-Lyase | H+ + L-phenylalanine -> CO2 + 2-phenylethanamine | cytosol | 4.1.1.28, 4.1.1.53 | g.720.peg.4688 | -
Phenylpropanoate Dioxygenase | H+ + NADH + O2 + Phenylpropanoate -> cis-3-(3-carboxyethyl)-3,5-cyclohexadiene-1,2-diol + NAD+ | cytosol | 1.14.12.19 | g.720.peg.2598 or g.720.peg.2059 or (g.720.peg.2922 and g.720.peg.2630) | -
2,3-dihydroxyphenylpropionate dehydrogenase | cis-3-(3-carboxyethyl)-3,5-cyclohexadiene-1,2-diol + NAD+ -> 3-(2,3-Dihydroxyphenyl)propanoate + H+ + NADH | cytosol | 1.3.1.87 | g.720.peg.2780 | -